Valine, leucine, and isoleucine metabolism in an organism or community that the file does not name
Subsystem of lane122s000539_shovill (franciscozorrilla/soil_auxo), a genome-scale metabolic model of an organism or community that the file does not name. It holds 20 reactions and 18 genes.
The model file names no subsystems; reactions are grouped by the subsystem or pathway that their identifiers have in BiGG, VMH, KEGG or MetaCyc, so a group may be only a fragment of its pathway.

reaction | equation | compartment | EC | gene rule | PMID
ACLS: Acetolactate synthase | H+ + 2 Pyruvate -> (S)-2-Acetolactate + CO2 | cytosol | 2.2.1.6 | contig00004_156 or contig00006_100 or contig00007_40 or (contig00001_378 and contig00001_379) | -
KARA1: Ketol-acid reductoisomerase (2,3-dihydroxy-3-methylbutanoate) | (R)-2,3-Dihydroxy-3-methylbutanoate + NADP+ <-> (S)-2-Acetolactate + H+ + NADPH | cytosol | 1.1.1.383, 1.1.1.86 | contig00001_380 | -
ACOADH2: Acyl CoA dehydrogenase  isobutyryl CoA | 2 Isobutyryl-CoA + O2 -> 2 2-Methylprop-2-enoyl-CoA + 2 H2O | cytosol | 1.3.99.2 | contig00002_305 or contig00006_67 or contig00032_3 | -
DHAD1: Dihydroxy-acid dehydratase (2,3-dihydroxy-3-methylbutanoate) | (R)-2,3-Dihydroxy-3-methylbutanoate -> 3-Methyl-2-oxobutanoate + H2O | cytosol | 4.2.1.9 | contig00011_81 | -
IPPS: 2-isopropylmalate synthase | 3-Methyl-2-oxobutanoate + Acetyl-CoA + H2O -> 3-Carboxy-3-hydroxy-4-methylpentanoate + CoA + H+ | cytosol | 2.3.3.13 | contig00001_381 | -
IPPMIb: 2-isopropylmalate hydratase | 2-Isopropylmaleate + H2O <-> 3-Carboxy-3-hydroxy-4-methylpentanoate | cytosol | 4.2.1.33 | contig00001_383 and contig00001_384 | -
VALDHr: Valine dehydrogenase | H2O + NAD+ + L-Valine <-> 3-Methyl-2-oxobutanoate + H+ + NADH + Ammonium | cytosol | 1.4.1.23, 1.4.1.9 | contig00008_91 | -
VALTA: Valine transaminase | 2-Oxoglutarate + L-Valine <-> 3-Methyl-2-oxobutanoate + L-Glutamate | cytosol | 2.6.1.42, 2.6.1.6 | contig00005_130 | -
ILETA: Isoleucine transaminase | 2-Oxoglutarate + L-Isoleucine <-> (S)-3-Methyl-2-oxopentanoate + L-Glutamate | cytosol | 2.6.1.42 | contig00005_130 | -
LEUTA: Leucine transaminase | 2-Oxoglutarate + L-Leucine <-> 4-Methyl-2-oxopentanoate + L-Glutamate | cytosol | 2.6.1.42, 2.6.1.6, 2.6.1.67 | contig00005_130 | -
LLEUDr: L leucine dehydrogenase | H2O + L-Leucine + NAD+ <-> 4-Methyl-2-oxopentanoate + H+ + NADH + Ammonium | cytosol | 1.4.1.9 | contig00008_91 | -
IPMD: 3-isopropylmalate dehydrogenase | 3-Carboxy-2-hydroxy-4-methylpentanoate + NAD+ -> 3-Carboxy-4-methyl-2-oxopentanoate + H+ + NADH | cytosol | 1.1.1.85 | contig00001_382 | -
OMCDC: 2-Oxo-4-methyl-3-carboxypentanoate decarboxylation | 3-Carboxy-4-methyl-2-oxopentanoate + H+ -> 4-Methyl-2-oxopentanoate + CO2 | cytosol | 1.1.1.85 | none (spontaneous) | -
IPPMIa: 3-isopropylmalate dehydratase | 3-Carboxy-2-hydroxy-4-methylpentanoate <-> 2-Isopropylmaleate + H2O | cytosol | 4.2.1.33 | contig00001_383 and contig00001_384 | -
MMSAD1: Methylmalonate semialdehyde dehydrogenase | 2-Methyl-3-oxopropanoate + CoA + NAD+ -> CO2 + NADH + Propanoyl-CoA | cytosol | 1.2.1.27 | contig00005_152 | -
THRD_L: L-threonine deaminase | L-Threonine -> 2-Oxobutanoate + Ammonium | cytosol | 4.3.1.19 | contig00011_69 | -
ACHBS: 2-aceto-2-hydroxybutanoate synthase | 2-Oxobutanoate + H+ + Pyruvate -> (S)-2-Aceto-2-hydroxybutanoate + CO2 | cytosol | 2.2.1.6 | contig00004_156 or contig00006_100 or contig00007_40 or (contig00001_378 and contig00001_379) | -
KARA2: Ketol-acid reductoisomerase (2-Acetolactate) | (S)-2-Aceto-2-hydroxybutanoate + H+ + NADPH <-> (R)-2,3-Dihydroxy-3-methylpentanoate + NADP+ | cytosol | 1.1.1.86 | contig00001_380 | -
DHAD2: Dihydroxy-acid dehydratase (2,3-dihydroxy-3-methylpentanoate) | (R)-2,3-Dihydroxy-3-methylpentanoate -> (S)-3-Methyl-2-oxopentanoate + H2O | cytosol | 4.2.1.9 | contig00011_81 | -
ilvg: Isoleucine biosynthesi step i | 2-Oxobutanoate + Hydroxy ethyl Thiamin diphosphate -> (S)-2-Aceto-2-hydroxybutanoate + Thiamine diphosphate | cytosol | - | contig00004_156 | -